Exchange and demand reactions in Ruminococcaceae bacterium D5
Subsystem of 1520815.0 (lanl/friendlyNets), a genome-scale metabolic model of Ruminococcaceae bacterium D5. It holds 97 reactions.

Boundary reactions, extracellular space, both ways: H+; Fumarate; Galactose; Succinate; L-methionine R-oxide; Pb; L-alanylglycine; ala-L-Thr-L; ala-L-glu-L; Salicin; L-Proline; Na+; Cd2+; GLUM; D-Fructose; Glycerol-3-phosphate; L-Glutamate; Cu2+; L-Leucine; D-Mannitol; chromate; Cys-Gly; hexanesulfonate; Maltose; K+; Gly-Met; Phosphate; L-Methionine; Zn2+; ala-L-asp-L; Sucrose; ethanesulfonate; Dulcose; Taurine; 2-keto-3-deoxygluconate; Gly-Phe; Spermidine; D-Methionine; L-Aspartate; N-Acetyl-D-glucosamine; L-Alanine; Gly-Cys; Ursin; Putrescine; Gly-Gln; Riboflavin; Sorbitol; D-Alanine; D-Mannose; Fe2+; Thyminose; Isethionate; butanesulfonate; BET; Formate; Gly-Tyr; Co2+; L-Methionine S-oxide; Hg2+; Ala-Leu; L-Cysteate; gly-asp-L; D-Glucose; MOPS; TRHL; D-Ribose; HYXN; Sulfoacetate; gly-pro-L; Mg; Gly-Leu; L-Isoleucine; BIOT; gly-glu-L; methanesulfonate; Ala-Gln; Uracil; met-L-ala-L; L-Valine; gly-asn-L; Ala-His; Ala-Ala; H2O; fe3; O2; CO2.
Boundary reactions, cytosol, leaves the system: S-Adenosyl-4-methylthio-2-oxobutanoate; Biomass; glycogen(n-1).
Boundary reactions, extracellular space, enters the system: Thiamin; Mn2+; Folate; L-Tryptophan; Ca2+; Heme; Cl-; 1,2-Diacyl-sn-glycerol dioctadecanoyl.